One subsystem of EMBL GEMs Fusobacterium perfoetens ATCC 29250, a genome-scale metabolic model of Fusobacterium perfoetens ATCC 29250: 4 reactions and 2 genes.
The model file names no subsystems; reactions are grouped by the subsystem or pathway that their identifiers have in BiGG, VMH, KEGG or MetaCyc, so a group may be only a fragment of its pathway.

1. 2 Methylprop 2 enoyl CoA  2 Methylbut 2 enoyl CoA, EC 4.2.1.17
   H2O + Trans-2-Methylbut-2-enoyl-CoA <=> (S)-3-Hydroxy-2-methylbutyryl-CoA  (cytosol)
   Genes: T364_RS0105665 [WP_027128717_1]

2. 3 hydroxyacyl CoA dehydrogenase  2 Methylacetoacetyl CoA, EC 1.1.1.35
   NAD+ + (S)-3-Hydroxy-2-methylbutyryl-CoA <=> H+ + NADH + 2-Methyl-3-acetoacetyl-CoA  (cytosol)

3. 2-Methylacetyl-CoA thiolase, EC 2.3.1.9
   CoA + 2-Methyl-3-acetoacetyl-CoA => Acetyl-CoA + Propanoyl-CoA  (cytosol)
   Genes: T364_RS0105675 [WP_027128719_1]

4. 2-oxoisovalerate dehydrogenase (acylating; 3-methyl-2-oxopentanoate), EC 1.2.1.25
   (S)-3-Methyl-2-oxopentanoate + CoA + NAD+ => CO2 + NADH + 2-Methylbutanoyl-CoA  (cytosol)

Genes: T364_RS0105665, T364_RS0105675

Subsystem: Valine, leucine and isoleucine degradation